AGORA 1.03 Yersinia frederiksenii ATCC 33641: Oxidative phosphorylation
Organism: Yersinia frederiksenii ATCC 33641
3 reactions and 5 genes.

- 4 H+ [cytosol] + 0.5 O2 [cytosol] + Ubiquinol-8 [cytosol] → H2O [cytosol] + 4 H+ [extracellular space] + Ubiquinone-8 [cytosol]. Cytochrome Cbb3 oxidase (Ubiquinol), encoded by 349966.3.peg.1952 and 349966.3.peg.1953 and 349966.3.peg.1954 and 349966.3.peg.1955.
- 4 H+ [cytosol] + Menaquinol 8 [cytosol] + 0.5 O2 [cytosol] → H2O [cytosol] + 4 H+ [extracellular space] + Menaquinone 8 [cytosol]. Cytochrome oxidase, proton pump (Menaquinol), encoded by 349966.3.peg.1952 and 349966.3.peg.1953 and 349966.3.peg.1954 and 349966.3.peg.1955.
- H2O + Diphosphate → H+ + 2 phosphate in the cytosol. Inorganic Diphosphatase (EC 3.6.1.1), encoded by g.1009.peg.1929.

Genes: 349966.3.peg.1952, 349966.3.peg.1953, 349966.3.peg.1954, 349966.3.peg.1955, g.1009.peg.1929